Styrene degradation in Leadbetterella byssophila (strain DSM 17132 / KACC 11308 / 4M15)
Subsystem of Path2Models BMID000000141496, a genome-scale metabolic model of Leadbetterella byssophila (strain DSM 17132 / KACC 11308 / 4M15). It holds 2 reactions and 6 genes.
The model assigns no subsystems; reactions are grouped by the KEGG pathway of their KEGG reaction, so a group may be only a fragment of its pathway. Arrows are two-way because the pipeline did not curate directions.

1. Homogentisate:oxygen 1,2-oxidoreductase (decyclizing) (MNXR2959_i), EC 1.13.11.5
   H(+) + 4-maleylacetoacetate <=> homogentisate + dioxygen  (intracellular)
   Genes: Lbys_3502 or MetaCyc_GHFA_3555_MONOMER
   KEGG R02519

2. 4-fumarylacetoacetate fumarylhydrolase (MNXR2339_i), EC 3.7.1.2
   H2O + 4-fumarylacetoacetate(2-) <=> H(+) + acetoacetate + fumarate(2-)  (intracellular)
   Genes: Lbys_3503 or MetaCyc_GHFA_1210_MONOMER or MetaCyc_GHFA_1470_MONOMER or MetaCyc_GHFA_3556_MONOMER
   KEGG R01364

Genes: Lbys_3502, MetaCyc_GHFA_3555_MONOMER, Lbys_3503, MetaCyc_GHFA_1210_MONOMER, MetaCyc_GHFA_1470_MONOMER, MetaCyc_GHFA_3556_MONOMER